Phospholipid Biosynthesis CL(16:0/16:1(9Z)/19:0cycw7/16:0) (SMP0001351, PW001335)

Organism: Escherichia coli
Category: Metabolite Pathway / Metabolic

Description:
Phospholipids are membrane components in E. coli. The major phospholipids of E. coli are phosphatidylethanolamine, phosphatidylglycerol, and cardiolipin. All phospholipids contain sn-glycerol-3-phosphate esterified with fatty acids at the sn-1 and sn-2 positions. The reaction starts from a glycerone phosphate (dihydroxyacetone phosphate) produced in glycolysis. The glycerone phosphate is transformed into an sn-glycerol 3-phosphate (glycerol 3 phosphate) by NADPH-driven glycerol-3-phosphate dehydrogenase. sn-Glycerol 3-phosphate is transformed to a 1-acyl-sn-glycerol 3-phosphate (lysophosphatidic acid). This can be achieved by an sn-glycerol-3-phosphate acyltransferase that interacts either with a long-chain acyl-CoA or with an acyl-[acp]. The 1-acyl-sn-glycerol 3-phosphate is transformed into a 1,2-diacyl-sn-glycerol 3-phosphate (phosphatidic acid) through a 1-acylglycerol-3-phosphate O-acyltransferase. This compound is then converted into a CPD-diacylglycerol through a CTP phosphatidate cytididyltransferase. CPD-diacylglycerol can be transformed either into an L-1-phosphatidylserine or an L-1-phosphatidylglycerol-phosphate through a phosphatidylserine synthase or a phosphatidylglycerophosphate synthase, respectively. The L-1-phosphatidylserine transforms into L-1-phosphatidylethanolamine through a phosphatidylserine decarboxylase. On the other hand, L-1-phosphatidylglycerol-phosphate gets transformed into an L-1-phosphatidyl-glycerol through a phosphatidylglycerophosphatase. These 2 products combine to produce a cardiolipin and an ethanolamine. The L-1 phosphatidyl-glycerol can also interact with cardiolipin synthase resulting in a glycerol and a cardiolipin.

Steps:
1. Dihydroxyacetone phosphate + Hydrogen Ion + NADPH => NADP + Glycerol 3-phosphate; enzyme: glycerol-3-phosphate dehydrogenase (aerobic) (gpsA); EC 1.1.1.94
2. Acyl carrier protein (acpP) + Glycerol 3-phosphate => Acyl carrier protein (acpP) + LPA(18:1(9Z)/0:0); enzyme: Glycerol-3-phosphate acyltransferase (plsB)
3. LPA(18:1(9Z)/0:0) + Stearoyl-CoA => Coenzyme A + DG(19:1(9Z)/18:1(9Z)/0:0); enzyme: 1-acyl-sn-glycerol-3-phosphate acyltransferase (plsC)
4. Cytidine triphosphate + Hydrogen Ion + DG(19:1(9Z)/18:1(9Z)/0:0) => CDP-DG(19:1(9Z)/18:1(9Z)) + Pyrophosphate; enzyme: Phosphatidate cytidylyltransferase (cdsA)
5. CDP-DG(19:1(9Z)/18:1(9Z)) + Glycerol 3-phosphate => Cytidine monophosphate + Hydrogen Ion + PGP(18:1(9Z)/18:1(9Z)); enzyme: CDP-diacylglycerol--glycerol-3-phosphate 3-phosphatidyltransferase (pgsA)
6. CDP-DG(19:1(9Z)/18:1(9Z)) + L-Serine => Cytidine monophosphate + Hydrogen Ion + PS(19:iso/18:1(9Z)); enzyme: CDP-diacylglycerol--serine O-phosphatidyltransferase (pssA)
7. Acyl carrier protein (acpP) + LPA(18:1(9Z)/0:0) => Acyl carrier protein (acpP) + DG(19:1(9Z)/18:1(9Z)/0:0); enzyme: 1-acyl-sn-glycerol-3-phosphate acyltransferase (plsC)
8. Octadecenoyl-CoA (N-C18:1CoA) + Glycerol 3-phosphate => Coenzyme A + LPA(18:1(9Z)/0:0); enzyme: Glycerol-3-phosphate acyltransferase (plsB)
9. Water + PGP(16:0/16:0) => PG(16:0/16:0) + Phosphate; enzyme: phosphatidylglycerophosphatase (pgpB, pgpA)
10. Hydrogen Ion + PS(16:1(9Z)/19:iso) => Carbon dioxide + PE(16:1(9Z)/19:iso); enzyme: Phosphatidylserine decarboxylase proenzyme (psd); EC 4.1.1.65
11. PG(16:0/16:0) + PE(16:1(9Z)/19:iso) => Ethanolamine + CL(16:0/16:1(9Z)/19:0cycv8c/16:0); enzyme: cardiolipin synthase c (clsC)
12. Hydrogen Ion + PS(16:1(9Z)/19:0cycw8c) => PE(16:1(9Z)/19:0cycw8c) + Carbon dioxide; enzyme: Phosphatidylserine decarboxylase proenzyme (psd)

Linked pathways:
glycolysis and pyruvate dehydrogenase (SMP00807)

Proteins:
1-acyl-sn-glycerol-3-phosphate acyltransferase (plsC, P26647); Glycerol-3-phosphate dehydrogenase [NAD(P)+] (gpsA, P0A6S7); Phosphatidylglycerophosphatase A (pgpA, P18200); CDP-diacylglycerol--serine O-phosphatidyltransferase (pssA, P23830); Acyl carrier protein (acpP, P0A6A8); Glycerol-3-phosphate acyltransferase (plsB, P0A7A7); CDP-diacylglycerol--glycerol-3-phosphate 3-phosphatidyltransferase (pgsA, P0ABF8); cardiolipin synthase c (clsC, P75919); Phosphatidate cytidylyltransferase (cdsA, P0ABG1); Phosphatidylserine decarboxylase proenzyme (psd, P0A8K1); Phosphatidylglycerophosphatase B (pgpB, P0A924)

Metabolites:
CDP-DG(19:1(9Z)/18:1(9Z)); CL(16:0/16:1(9Z)/19:0cycv8c/16:0); Carbon dioxide; Coenzyme A; Cytidine monophosphate; Cytidine triphosphate; DG(19:1(9Z)/18:1(9Z)/0:0); Dihydroxyacetone phosphate; Ethanolamine; Glycerol 3-phosphate; Hydrogen Ion; L-Serine; LPA(18:1(9Z)/0:0); NADP; NADPH; Octadecenoyl-CoA (N-C18:1CoA); PE(16:1(9Z)/19:0cycw8c); PE(16:1(9Z)/19:iso); PG(16:0/16:0); PGP(16:0/16:0); PGP(18:1(9Z)/18:1(9Z)); PS(16:1(9Z)/19:0cycw8c); PS(16:1(9Z)/19:iso); PS(19:iso/18:1(9Z)); Phosphate; Pyrophosphate; Stearoyl-CoA; Water

References:
PMID 26443744, PMID 8041620, PMID 9278503, PMID 16738553, PMID 10074094, PMID 6251087, PMID 6997313, PMID 1557036, PMID 2995358, PMID 2002065, PMID 9205837, PMID 3042771, PMID 7610040, PMID 3003065, PMID 8195097, PMID 9097040, PMID 2846511, PMID 8940025